Pathway: Biosynthesis of secondary metabolites - Phasianus colchicus (Ring-necked pheasant) (part 1 of 3)
KEGG pathway pcoc01110
Organism: Phasianus colchicus (Ring-necked pheasant) (Eukaryotes > Animals > Birds > Galliformes)
The steps and any description are KEGG's general ones. This genome's genes are matched to them by orthology.
Class: Pathway map

Heme biosynthesis, animals and fungi, glycine => heme (module M00868, complete in this genome):
(1) Glycine <=> 5-Aminolevulinate. Succinyl-CoA + Glycine <=> 5-Aminolevulinate + CoA + CO2 (R00830, EC 2.3.1.37). Catalysed by 5-aminolevulinate synthase: ALAS1 (116241056).
(2) 5-Aminolevulinate <=> Porphobilinogen. 2 5-Aminolevulinate <=> Porphobilinogen + 2 H2O (R00036, EC 4.2.1.24). Catalysed by porphobilinogen synthase: ALAD (116234134).
(3) Porphobilinogen <=> Hydroxymethylbilane. 4 Porphobilinogen + H2O <=> Hydroxymethylbilane + 4 Ammonia (R00084, EC 2.5.1.61). Catalysed by hydroxymethylbilane synthase: HMBS (116233018).
(4) Hydroxymethylbilane <=> Uroporphyrinogen III. Hydroxymethylbilane <=> Uroporphyrinogen III + H2O (R03165, EC 4.2.1.75). Catalysed by uroporphyrinogen-III synthase: UROS (116231532).
(5) Uroporphyrinogen III <=> Coproporphyrinogen III. Uroporphyrinogen III <=> Coproporphyrinogen III + 4 CO2 (R03197, EC 4.1.1.37). Catalysed by uroporphyrinogen decarboxylase: UROD (116234056).
(6) Coproporphyrinogen III <=> Protoporphyrinogen IX. Coproporphyrinogen III + Oxygen <=> Protoporphyrinogen IX + 2 CO2 + 2 H2O (R03220, EC 1.3.3.3). Catalysed by coproporphyrinogen III oxidase: CPOX (116242341).
(7) Protoporphyrinogen IX <=> Protoporphyrin. Protoporphyrinogen IX + 3 Oxygen <=> Protoporphyrin + 3 Hydrogen peroxide (R03222, EC 1.3.3.4). Catalysed by protoporphyrinogen/coproporphyrinogen III oxidase: PPOX (116239315).
(8) Protoporphyrin <=> Heme. Protoporphyrin + Fe2+ <=> Heme + 2 H+ (R00310, EC 4.98.1.1). Catalysed by protoporphyrin/coproporphyrin ferrochelatase: FECH (116239173).

C5 isoprenoid biosynthesis, mevalonate pathway (module M00095, complete in this genome):
(1) Acetyl-CoA <=> Acetoacetyl-CoA. 2 Acetyl-CoA <=> CoA + Acetoacetyl-CoA (R00238, EC 2.3.1.16, 2.3.1.9). Catalysed by acetyl-CoA C-acetyltransferase: ACAT1 (116237198), ACAT2 (116241977); acetyl-CoA acyltransferase 2: ACAA2 (116231380); acetyl-CoA acyltransferase: HADHB (116230689); acetyl-CoA acyltransferase 1: ACAA1 (116238246).
(2) Acetoacetyl-CoA + Acetyl-CoA <=> (S)-3-Hydroxy-3-methylglutaryl-CoA. (S)-3-Hydroxy-3-methylglutaryl-CoA + CoA <=> Acetyl-CoA + H2O + Acetoacetyl-CoA (R01978, EC 2.3.3.10). Catalysed by hydroxymethylglutaryl-CoA synthase: HMGCS2 (116230518), HMGCS1 (116239100).
(3) (S)-3-Hydroxy-3-methylglutaryl-CoA <=> (R)-Mevalonate. (R)-Mevalonate + CoA + 2 NADP+ <=> (S)-3-Hydroxy-3-methylglutaryl-CoA + 2 NADPH + 2 H+ (R02082, EC 1.1.1.34). Catalysed by hydroxymethylglutaryl-CoA reductase (NADPH): HMGCR (116239242).
(4) (R)-Mevalonate <=> (R)-5-Phosphomevalonate. ATP + (R)-Mevalonate <=> ADP + (R)-5-Phosphomevalonate (R02245, EC 2.7.1.36). Catalysed by mevalonate kinase: MVK (116228542).
(5) (R)-5-Phosphomevalonate <=> (R)-5-Diphosphomevalonate. ATP + (R)-5-Phosphomevalonate <=> ADP + (R)-5-Diphosphomevalonate (R03245, EC 2.7.4.2). Catalysed by phosphomevalonate kinase: PMVK (116237324).
(6) (R)-5-Diphosphomevalonate <=> Isopentenyl diphosphate. ATP + (R)-5-Diphosphomevalonate <=> ADP + Orthophosphate + Isopentenyl diphosphate + CO2 (R01121, EC 4.1.1.33). Catalysed by diphosphomevalonate decarboxylase: MVD (116243721).
(7) Isopentenyl diphosphate <=> Dimethylallyl diphosphate (R01123, EC 5.3.3.2). Catalysed by isopentenyl-diphosphate Delta-isomerase: IDI1 (116244372).

C10-C20 isoprenoid biosynthesis, non-plant eukaryotes (module M00367, complete in this genome):
(1) Dimethylallyl diphosphate + Isopentenyl diphosphate <=> Geranyl diphosphate. Dimethylallyl diphosphate + Isopentenyl diphosphate <=> Diphosphate + Geranyl diphosphate (R01658, EC 2.5.1.1). Catalysed by farnesyl diphosphate synthase: FDPS (116240869); geranylgeranyl diphosphate synthase, type III: GGPS1 (116228277).
(2) Geranyl diphosphate + Isopentenyl diphosphate <=> trans,trans-Farnesyl diphosphate. Geranyl diphosphate + Isopentenyl diphosphate <=> Diphosphate + trans,trans-Farnesyl diphosphate (R02003, EC 2.5.1.10). Catalysed by farnesyl diphosphate synthase: FDPS; geranylgeranyl diphosphate synthase, type III: GGPS1.
(3) trans,trans-Farnesyl diphosphate + Isopentenyl diphosphate <=> Geranylgeranyl diphosphate. trans,trans-Farnesyl diphosphate + Isopentenyl diphosphate <=> Diphosphate + Geranylgeranyl diphosphate (R02061, EC 2.5.1.29). Catalysed by geranylgeranyl diphosphate synthase, type III: GGPS1.

Ergocalciferol biosynthesis, FPP => ergosterol/ergocalciferol (module M00102, partly present):
(1) trans,trans-Farnesyl diphosphate <=> Presqualene diphosphate. 2 trans,trans-Farnesyl diphosphate <=> Diphosphate + Presqualene diphosphate (R00702, EC 2.5.1.21). Catalysed by farnesyl-diphosphate farnesyltransferase: FDFT1 (116235583).
(2) Presqualene diphosphate <=> Squalene. Presqualene diphosphate + NADPH + H+ <=> Diphosphate + Squalene + NADP+ (R02872, EC 2.5.1.21). Catalysed by farnesyl-diphosphate farnesyltransferase: FDFT1.
(3) Squalene <=> (S)-2,3-Epoxysqualene. Squalene + Oxygen + [Reduced NADPH---hemoprotein reductase] <=> (S)-2,3-Epoxysqualene + [Oxidized NADPH---hemoprotein reductase] + H2O (R02874, EC 1.14.14.17). Catalysed by squalene monooxygenase: SQLE (116227739).
(4) (S)-2,3-Epoxysqualene <=> Lanosterol (R03199, EC 5.4.99.7). Catalysed by lanosterol synthase: LSS (116236010).
(5) Lanosterol <=> 4,4-Dimethyl-5alpha-cholesta-8,14,24-trien-3beta-ol. Lanosterol + 3 [Reduced NADPH---hemoprotein reductase] + 3 Oxygen <=> 4,4-Dimethyl-5alpha-cholesta-8,14,24-trien-3beta-ol + Formate + 3 [Oxidized NADPH---hemoprotein reductase] + 4 H2O (R05640, EC 1.14.14.154). Catalysed by sterol 14alpha-demethylase: CYP51A1 (116243246).
(6) 4,4-Dimethyl-5alpha-cholesta-8,14,24-trien-3beta-ol <=> 14-Demethyllanosterol. 14-Demethyllanosterol + NADP+ <=> 4,4-Dimethyl-5alpha-cholesta-8,14,24-trien-3beta-ol + NADPH + H+ (R05639, EC 1.3.1.70). Catalysed by Delta14-sterol reductase (lamin-B receptor): LBR (116230962).
(7) 14-Demethyllanosterol <=> 4alpha-Methylzymosterol-4-carboxylate. 14-Demethyllanosterol + 6 Ferrocytochrome b5 + 3 Oxygen + 6 H+ <=> 4alpha-Methylzymosterol-4-carboxylate + 6 Ferricytochrome b5 + 4 H2O (R07509, EC 1.14.18.9). Catalysed by methylsterol monooxygenase: MSMO1 (116243179).
(8) 4alpha-Methylzymosterol-4-carboxylate <=> 3-Keto-4-methylzymosterol. 4alpha-Methylzymosterol-4-carboxylate + NADP+ <=> 3-Keto-4-methylzymosterol + NADPH + H+ + CO2 (R07494, EC 1.1.1.170). Catalysed by sterol-4alpha-carboxylate 3-dehydrogenase (decarboxylating): NSDHL (116229717).
(9) 3-Keto-4-methylzymosterol <=> 4alpha-Methylzymosterol. 3-Keto-4-methylzymosterol + NADPH + H+ <=> 4alpha-Methylzymosterol + NADP+ (R07495, EC 1.1.1.270). Catalysed by 17beta-estradiol 17-dehydrogenase / 3beta-hydroxysteroid 3-dehydrogenase: HSD17B7 (116230531).
(10) 4alpha-Methylzymosterol <=> 4alpha-Carboxy-5alpha-cholesta-8,24-dien-3beta-ol. 4alpha-Methylzymosterol + 6 Ferrocytochrome b5 + 3 Oxygen + 6 H+ <=> 4alpha-Carboxy-5alpha-cholesta-8,24-dien-3beta-ol + 6 Ferricytochrome b5 + 4 H2O (R12403, EC 1.14.18.9). Catalysed by methylsterol monooxygenase: MSMO1.
(11) 4alpha-Carboxy-5alpha-cholesta-8,24-dien-3beta-ol <=> Zymosterone. 4alpha-Carboxy-5alpha-cholesta-8,24-dien-3beta-ol + NADP+ <=> Zymosterone + NADPH + H+ + CO2 (R12404, EC 1.1.1.170). Catalysed by sterol-4alpha-carboxylate 3-dehydrogenase (decarboxylating): NSDHL.
(12) Zymosterone <=> Zymosterol. Zymosterone + NADPH + H+ <=> Zymosterol + NADP+ (R12405, EC 1.1.1.270). Catalysed by 17beta-estradiol 17-dehydrogenase / 3beta-hydroxysteroid 3-dehydrogenase: HSD17B7.
(13) Zymosterol <=> Fecosterol. Reaction R04427. No gene is listed for this step.
(14) Fecosterol => Episterol. Reaction R07497. No gene is listed for this step.
(15) Episterol <=> 5-Dehydroepisterol. Episterol + 2 Ferrocytochrome b5 + Oxygen + 2 H+ <=> 5-Dehydroepisterol + 2 Ferricytochrome b5 + 2 H2O (R07491, EC 1.14.19.20). Catalysed by Delta7-sterol 5-desaturase: SC5D (116233108).
(16) 5-Dehydroepisterol <=> Ergosta-5,7,22,24(28)-tetraen-3beta-ol. Reaction R07506. No gene is listed for this step.
(17) Ergosta-5,7,22,24(28)-tetraen-3beta-ol <=> Ergosterol. Reaction R05641. No gene is listed for this step.
(18) Ergosterol => Vitamin D2. Ergosterol + hn <=> Vitamin D2 (R03677). Non-enzymatic.

Photorespiration (module M00532, partly present):
(1) D-Ribulose 1,5-bisphosphate <=> 2-Phosphoglycolate + 3-Phospho-D-glycerate. Reaction R03140. No gene is listed for this step.
(2) 2-Phosphoglycolate <=> Glycolate. 2-Phosphoglycolate + H2O <=> Glycolate + Orthophosphate (R01334, EC 3.1.3.18). Catalysed by phosphoglycolate phosphatase: PGP (116237374).
(3) Glycolate + Oxygen <=> Glyoxylate + Hydrogen peroxide (R00475, EC 1.1.3.15). Catalysed by (S)-2-hydroxy-acid oxidase: HAO1 (116231869), HAO2 (116242378).
(4) Hydrogen peroxide <=> Oxygen. 2 Hydrogen peroxide <=> Oxygen + 2 H2O (R00009, EC 1.11.1.6). Catalysed by catalase: CAT (116229105).
(5) From the product of step 3: Glyoxylate + L-Glutamate <=> 2-Oxoglutarate + Glycine. Glycine + 2-Oxoglutarate <=> Glyoxylate + L-Glutamate (R00372, EC 2.6.1.44). Catalysed by alanine-glyoxylate transaminase / (R)-3-amino-2-methylpropionate-pyruvate transaminase: AGXT2 (116238630); alanine-glyoxylate transaminase / serine-glyoxylate transaminase / serine-pyruvate transaminase: AGXT (116230986).
  Alternative to step 5: Glyoxylate => Glycine. L-Alanine + Glyoxylate <=> Pyruvate + Glycine (R00369, EC 2.6.1.44). Catalysed by alanine-glyoxylate transaminase / (R)-3-amino-2-methylpropionate-pyruvate transaminase: AGXT2; alanine-glyoxylate transaminase / serine-glyoxylate transaminase / serine-pyruvate transaminase: AGXT.
(6) Glycine <=> L-Serine. 5,10-Methylenetetrahydrofolate + Glycine + H2O <=> Tetrahydrofolate + L-Serine (R00945, EC 2.1.2.1). Catalysed by glycine hydroxymethyltransferase: SHMT1 (116237556), SHMT2 (116239830).
(7) L-Serine + Glyoxylate <=> Hydroxypyruvate + Glycine (R00588, EC 2.6.1.45). Catalysed by alanine-glyoxylate transaminase / serine-glyoxylate transaminase / serine-pyruvate transaminase: AGXT.
(8) Hydroxypyruvate <=> D-Glycerate. D-Glycerate + NAD+ <=> Hydroxypyruvate + NADH + H+ (R01388, EC 1.1.1.81). Catalysed by glyoxylate/hydroxypyruvate reductase: GRHPR (116239461). Alternatively: D-Glycerate + NADP+ <=> Hydroxypyruvate + NADPH + H+ (R01392, EC 1.1.1.79, 1.1.1.81). Catalysed by glyoxylate/hydroxypyruvate reductase: GRHPR.
(9) D-Glycerate <=> 3-Phospho-D-glycerate. Reaction R01514. No gene is listed for this step.
(10) From the product of step 7: Glycine <=> Ammonia. Glycine + Tetrahydrofolate + NAD+ <=> 5,10-Methylenetetrahydrofolate + Ammonia + CO2 + NADH + H+ (R01221, EC 1.4.1.27). Catalysed by glycine cleavage system P protein (glycine dehydrogenase): GLDC (116237174); dihydrolipoyl dehydrogenase: DLD (116233064); glycine cleavage system T protein (aminomethyltransferase): AMT (116241088); glycine cleavage system H protein: GCSH (116243653).

Ornithine-ammonia cycle (module M00978, partly present):
(1) Ammonia <=> L-Glutamine. ATP + L-Glutamate + Ammonia <=> ADP + Orthophosphate + L-Glutamine (R00253, EC 6.3.1.2). Catalysed by glutamine synthetase: GLUL (116230460), 116234160.
(2) L-Glutamine <=> Carbamoyl phosphate. 2 ATP + L-Glutamine + HCO3- + H2O <=> 2 ADP + Orthophosphate + L-Glutamate + Carbamoyl phosphate (R00575, EC 6.3.5.5). Catalysed by carbamoyl-phosphate synthase / aspartate carbamoyltransferase / dihydroorotase: CAD (116230667).
(3) Carbamoyl phosphate <=> L-Citrulline. Carbamoyl phosphate + L-Ornithine <=> Orthophosphate + L-Citrulline (R01398, EC 2.1.3.3). Catalysed by ornithine carbamoyltransferase: OTC (116229842).
(4) L-Citrulline <=> N-(L-Arginino)succinate. ATP + L-Citrulline + L-Aspartate <=> AMP + Diphosphate + N-(L-Arginino)succinate (R01954, EC 6.3.4.5). Catalysed by argininosuccinate synthase: ASS1 (116234250).
(5) N-(L-Arginino)succinate <=> L-Arginine. N-(L-Arginino)succinate <=> Fumarate + L-Arginine (R01086, EC 4.3.2.1). Catalysed by argininosuccinate lyase: 116227864, 116228110.
(6) L-Arginine <=> CO2 + Ammonia. Reaction R13308. No gene is listed for this step.

Glyoxylate cycle (module M00012, partly present):
(1) Acetyl-CoA + Oxaloacetate <=> Citrate. Citrate + CoA <=> Acetyl-CoA + H2O + Oxaloacetate (R00351, EC 2.3.3.1). Catalysed by citrate synthase: CS (116239825).
(2) Citrate <=> cis-Aconitate. Citrate <=> cis-Aconitate + H2O (R01325, EC 4.2.1.3). Catalysed by aconitate hydratase: ACO2 (116233391), ACO1 (116240255).
(3) cis-Aconitate <=> Isocitrate. Isocitrate <=> cis-Aconitate + H2O (R01900, EC 4.2.1.3). Catalysed by aconitate hydratase: ACO2, ACO1.
(4) Isocitrate <=> Glyoxylate. Reaction R00479. No gene is listed for this step.
(5) Acetyl-CoA + Glyoxylate => (S)-Malate. Reaction R00472 or R00473 then R10612. No gene is listed for this step.
(6) (S)-Malate <=> Oxaloacetate. (S)-Malate + NAD+ <=> Oxaloacetate + NADH + H+ (R00342, EC 1.1.1.37). Catalysed by malate dehydrogenase: MDH1 (116232707); malate dehydrogenase: MDH2 (116228146).

Further reactions:
  Obtusifoliol <=> 4alpha-Methyl-5alpha-ergosta-8,14,24(28)-trien-3beta-ol. Obtusifoliol + 3 [Reduced NADPH---hemoprotein reductase] + 3 Oxygen <=> 4alpha-Methyl-5alpha-ergosta-8,14,24(28)-trien-3beta-ol + Formate + 3 [Oxidized NADPH---hemoprotein reductase] + 4 H2O (R05731, EC 1.14.14.154). Catalysed by sterol 14alpha-demethylase: CYP51A1.
  4alpha-Methylfecosterol <=> 24-Methylenelophenol (R07484, EC 5.3.3.5). Catalysed by cholestenol Delta-isomerase: EBP (116240906).
  Delta7-Avenasterol <=> 5-Dehydroavenasterol. Delta7-Avenasterol + 2 Ferrocytochrome b5 + Oxygen + 2 H+ <=> 5-Dehydroavenasterol + 2 Ferricytochrome b5 + 2 H2O (R07486, EC 1.14.19.20). Catalysed by Delta7-sterol 5-desaturase: SC5D.
  5-Dehydroavenasterol <=> Isofucosterol (R07487, EC 1.3.1.21). Catalysed by 7-dehydrocholesterol reductase: DHCR7 (116237941).
  Isofucosterol <=> beta-Sitosterol. Isofucosterol + NADPH + H+ <=> beta-Sitosterol + NADP+ (R07488, EC 1.3.1.-). Catalysed by Delta24-sterol reductase: DHCR24 (116235101).
  5-Dehydroepisterol <=> 24-Methylenecholesterol (R07492, EC 1.3.1.21). Catalysed by 7-dehydrocholesterol reductase: DHCR7.
  24-Methylenecholesterol <=> Campesterol. 24-Methylenecholesterol + NADPH + H+ <=> Campesterol + NADP+ (R07493, EC 1.3.1.-). Catalysed by Delta24-sterol reductase: DHCR24.
  OPC8-CoA <=> trans-2-Enoyl-OPC8-CoA. OPC8-CoA + FAD <=> trans-2-Enoyl-OPC8-CoA + FADH2 (R07888, EC 1.3.3.6). Catalysed by acyl-CoA oxidase: ACOX3 (116225770), ACOX1 (116232601).
  3-Oxo-OPC8-CoA <=> OPC6-CoA. OPC6-CoA + Acetyl-CoA <=> CoA + 3-Oxo-OPC8-CoA (R07891, EC 2.3.1.16). Catalysed by acetyl-CoA acyltransferase 1: ACAA1.
  OPC6-CoA <=> trans-2-Enoyl-OPC6-CoA. OPC6-CoA + FAD <=> trans-2-Enoyl-OPC6-CoA + FADH2 (R07892, EC 1.3.3.6). Catalysed by acyl-CoA oxidase: ACOX3, ACOX1.
  3-Oxo-OPC6-CoA <=> OPC4-CoA. OPC4-CoA + Acetyl-CoA <=> CoA + 3-Oxo-OPC6-CoA (R07895, EC 2.3.1.16). Catalysed by acetyl-CoA acyltransferase 1: ACAA1.
  OPC4-CoA <=> trans-2-Enoyl-OPC4-CoA. OPC4-CoA + FAD <=> trans-2-Enoyl-OPC4-CoA + FADH2 (R07896, EC 1.3.3.6). Catalysed by acyl-CoA oxidase: ACOX3, ACOX1.
  3-Oxo-OPC4-CoA <=> (+)-7-Isojasmonic acid CoA. (+)-7-Isojasmonic acid CoA + Acetyl-CoA <=> CoA + 3-Oxo-OPC4-CoA (R07899, EC 2.3.1.16). Catalysed by acetyl-CoA acyltransferase 1: ACAA1.
  3-Methyl-2-oxobutanoic acid <=> L-Valine. L-Valine + 2-Oxoglutarate <=> 3-Methyl-2-oxobutanoic acid + L-Glutamate (R01214, EC 2.6.1.42). Catalysed by branched-chain amino acid aminotransferase: BCAT1 (116231808), 116239620.
  (S)-3-Methyl-2-oxopentanoic acid <=> L-Isoleucine. L-Isoleucine + 2-Oxoglutarate <=> (S)-3-Methyl-2-oxopentanoic acid + L-Glutamate (R02199, EC 2.6.1.42). Catalysed by branched-chain amino acid aminotransferase: BCAT1, 116239620.
  L-Glutamate <=> L-Glutamyl-tRNA(Glu). tRNA(Glu) + L-Glutamate + ATP <=> L-Glutamyl-tRNA(Glu) + Diphosphate + AMP (R05578, EC 6.1.1.17). Catalysed by glutamyl-tRNA synthetase: EARS2 (116237480); bifunctional glutamyl/prolyl-tRNA synthetase: EPRS1 (116230645).
  alpha-D-Sedoheptulopyranose 7-phosphate <=> 2-epi-5-epi-Valiolone. alpha-D-Sedoheptulopyranose 7-phosphate <=> 2-epi-5-epi-Valiolone + Orthophosphate (R10937, EC 4.2.3.152). Catalysed by 2-epi-5-epi-valiolone synthase: 116239526.
  Riboflavin <=> FMN. ATP + Riboflavin <=> ADP + FMN (R00549, EC 2.7.1.26). Catalysed by riboflavin kinase: RFK (116234652), 116238863.
  FMN <=> FAD. ATP + FMN <=> Diphosphate + FAD (R00161, EC 2.7.7.2). Catalysed by FAD synthetase: FLAD1 (116237338).
  4-Hydroxybenzoate + all-trans-Polyprenyl diphosphate <=> 4-Hydroxy-3-polyprenylbenzoate. all-trans-Polyprenyl diphosphate + 4-Hydroxybenzoate <=> 4-Hydroxy-3-polyprenylbenzoate + Diphosphate (R05000, EC 2.5.1.39). Catalysed by 4-hydroxybenzoate polyprenyltransferase: COQ2 (116231115).
  2-Methoxy-6-all-trans-polyprenyl-1,4-benzoquinol <=> 5-Methoxy-2-methyl-3-(all-trans-polyprenyl)benzene-1,4-diol. S-Adenosyl-L-methionine + 2-Methoxy-6-all-trans-polyprenyl-1,4-benzoquinol <=> S-Adenosyl-L-homocysteine + 5-Methoxy-2-methyl-3-(all-trans-polyprenyl)benzene-1,4-diol (R09737, EC 2.1.1.201). Catalysed by 2-methoxy-6-polyprenyl-1,4-benzoquinol methylase: COQ5 (116228422).
  5-Methoxy-2-methyl-3-(all-trans-polyprenyl)benzene-1,4-diol <=> 3-Demethylubiquinol. 5-Methoxy-2-methyl-3-(all-trans-polyprenyl)benzene-1,4-diol + Reduced acceptor + Oxygen <=> 3-Demethylubiquinol + Acceptor + H2O (R12067, EC 1.14.99.60). Catalysed by 3-demethoxyubiquinol 3-hydroxylase: COQ7 (116237386).
  D-Fructose 6-phosphate <=> D-Mannose 6-phosphate. D-Mannose 6-phosphate <=> D-Fructose 6-phosphate (R00772, EC 5.3.1.8). Catalysed by mannose-6-phosphate isomerase: MPI (116244537).
  D-Mannose 6-phosphate <=> D-Mannose 1-phosphate (R01818, EC 5.4.2.8). Catalysed by phosphomannomutase: PMM1 (116233396), PMM2 (116237654).
  D-Mannose 1-phosphate <=> GDP-mannose. GTP + D-Mannose 1-phosphate <=> Diphosphate + GDP-mannose (R00885, EC 2.7.7.13). Catalysed by mannose-1-phosphate guanylyltransferase: GMPPA (116232947), GMPPB (116241096).
  L-Methionine <=> S-Adenosyl-L-methionine. Orthophosphate + Diphosphate + S-Adenosyl-L-methionine <=> ATP + L-Methionine + H2O (R00177, EC 2.5.1.6). Catalysed by S-adenosylmethionine synthetase: MAT2A (116231298), MAT2B (116231996), MAT1A (116234728), 116239303.
  L-Tryptophan <=> Tryptamine. L-Tryptophan <=> Tryptamine + CO2 (R00685, EC 4.1.1.105, 4.1.1.28). Catalysed by aromatic-L-amino-acid/L-tryptophan decarboxylase: DDC (116226327).
  Amylose <=> Starch (R02110, EC 2.4.1.18). Catalysed by 1,4-alpha-glucan branching enzyme: GBE1 (116242106).
  L-Aspartate <=> beta-Alanine. L-Aspartate <=> beta-Alanine + CO2 (R00489, EC 4.1.1.11, 4.1.1.15). Catalysed by glutamate decarboxylase: GAD1 (116232868), GAD2 (116243286); sulfinoalanine decarboxylase / aspartate 1-decarboxylase: GADL1 (116227124), CSAD (116234928).
  dTDP-glucose <=> dTDP-4-oxo-6-deoxy-D-glucose. dTDP-glucose <=> dTDP-4-oxo-6-deoxy-D-glucose + H2O (R06513, EC 4.2.1.46). Catalysed by dTDP-glucose 4,6-dehydratase: TGDS (116240272).
  Phenylpyruvate <=> L-Phenylalanine. L-Phenylalanine + 2-Oxoglutarate <=> Phenylpyruvate + L-Glutamate (R00694, EC 2.6.1.1, 2.6.1.5). Catalysed by tyrosine aminotransferase: TAT (116243851); aspartate aminotransferase, cytoplasmic: GOT1 (116231728); aspartate aminotransferase, mitochondrial: GOT2 (116243880).
  24-Methylenecholesterol <=> 24-epi-Campesterol. 24-Methylenecholesterol + NADPH + H+ <=> 24-epi-Campesterol + NADP+ (R11096, EC 1.3.1.-). Catalysed by Delta24-sterol reductase: DHCR24.
  trans,trans-Farnesyl diphosphate <=> ditrans,polycis-Polyprenyl diphosphate. trans,trans-Farnesyl diphosphate + n Isopentenyl diphosphate <=> ditrans,polycis-Polyprenyl diphosphate + n Diphosphate (R05556, EC 2.5.1.87). Catalysed by ditrans,polycis-polyprenyl diphosphate synthase: DHDDS (116230152); dehydrodolichyl diphosphate syntase complex subunit NUS1: NUS1 (116240486).
  trans,trans-Farnesyl diphosphate <=> all-trans-Decaprenyl diphosphate. trans,trans-Farnesyl diphosphate + 7 Isopentenyl diphosphate <=> all-trans-Decaprenyl diphosphate + 7 Diphosphate (R09249, EC 2.5.1.91). Catalysed by decaprenyl-diphosphate synthase subunit 1: PDSS1 (116243351); decaprenyl-diphosphate synthase subunit 2: PDSS2 (116240662).
  trans,trans-Farnesyl diphosphate <=> S-Farnesyl protein. trans,trans-Farnesyl diphosphate + Protein-cysteine <=> S-Farnesyl protein + Diphosphate (R09844, EC 2.5.1.58). Catalysed by protein farnesyltransferase subunit beta: FNTB (116237858); protein farnesyltransferase/geranylgeranyltransferase type-1 subunit alpha: FNTA (116241709).
  S-Farnesyl protein <=> Protein C-terminal S-farnesyl-L-cysteine. S-Farnesyl protein + H2O <=> Protein C-terminal S-farnesyl-L-cysteine + Peptide (R09845, EC 3.4.24.84). Catalysed by STE24 endopeptidase: ZMPSTE24 (116230115).
  Protein C-terminal S-farnesyl-L-cysteine <=> Protein C-terminal S-farnesyl-L-cysteine methyl ester. S-Adenosyl-L-methionine + Protein C-terminal S-farnesyl-L-cysteine <=> S-Adenosyl-L-homocysteine + Protein C-terminal S-farnesyl-L-cysteine methyl ester (R04496, EC 2.1.1.100). Catalysed by protein-S-isoprenylcysteine O-methyltransferase: ICMT (116242512).
  Farnesylcysteine <=> 2-trans,6-trans-Farnesal. Farnesylcysteine + Oxygen + H2O <=> 2-trans,6-trans-Farnesal + L-Cysteine + Hydrogen peroxide (R09562, EC 1.8.3.5, 1.8.3.6). Catalysed by prenylcysteine oxidase / farnesylcysteine lyase: PCYOX1 (116231312).
  Lanosterol <=> 4,4-Dimethyl-5alpha-cholesta-8,14,24-trien-3beta-ol. Lanosterol + 6 Reduced ferredoxin + 6 H+ + 3 Oxygen <=> 4,4-Dimethyl-5alpha-cholesta-8,14,24-trien-3beta-ol + Formate + 6 Oxidized ferredoxin + 4 H2O (R12323, EC 1.14.15.36). Catalysed by sterol 14alpha-demethylase: CYP51A1.
  Zymosterol <=> 5alpha-Cholest-8-en-3beta-ol. Zymosterol + NADPH + H+ <=> 5alpha-Cholest-8-en-3beta-ol + NADP+ (R07498, EC 1.3.1.72). Catalysed by Delta24-sterol reductase: DHCR24.
  Acyl-carrier protein + Malonyl-CoA <=> Malonyl-[acyl-carrier protein]. Malonyl-CoA + Acyl-carrier protein <=> CoA + Malonyl-[acyl-carrier protein] (R01626, EC 2.3.1.39). Catalysed by [acyl-carrier-protein] S-malonyltransferase: MCAT (116231438).
  Acetyl-CoA + Oxaloacetate <=> Citrate. ATP + Citrate + CoA <=> ADP + Orthophosphate + Acetyl-CoA + Oxaloacetate (R00352, EC 2.3.3.8). Catalysed by ATP citrate (pro-S)-lyase: ACLY (116233620).
  Acetyl-CoA <=> Malonyl-CoA. ATP + Acetyl-CoA + HCO3- <=> ADP + Orthophosphate + Malonyl-CoA (R00742, EC 6.4.1.2). Catalysed by acetyl-CoA carboxylase / biotin carboxylase 2: ACACB (116228545); acetyl-CoA carboxylase / biotin carboxylase 1: ACACA (116227933).
  Acetaldehyde <=> Acetate. Acetaldehyde + NAD+ + H2O <=> Acetate + NADH + H+ (R00710, EC 1.2.1.3). Catalysed by aldehyde dehydrogenase (NAD+): ALDH3A2 (116227997), ALDH2 (116228584); aldehyde dehydrogenase family 9 member A1: ALDH9A1 (116230466); aldehyde dehydrogenase family 7 member A1: ALDH7A1 (116226072).
  Acetate <=> Acetyl-CoA. ATP + Acetate + CoA <=> AMP + Diphosphate + Acetyl-CoA (R00235, EC 6.2.1.1). Catalysed by acetyl-CoA synthetase: 116229393, ACSS1 (116231604), ACSS2 (116235141).
  Propanoyl-CoA + Acetyl-CoA <=> 2-Methylacetoacetyl-CoA. Propanoyl-CoA + Acetyl-CoA <=> CoA + 2-Methylacetoacetyl-CoA (R00927, EC 2.3.1.16). Catalysed by acetyl-CoA acyltransferase 2: ACAA2; acetyl-CoA acyltransferase: HADHB; acetyl-CoA acyltransferase 1: ACAA1.
  cis-beta-D-Glucosyl-2-hydroxycinnamate <=> cis-2-Hydroxycinnamate. cis-beta-D-Glucosyl-2-hydroxycinnamate + H2O <=> cis-2-Hydroxycinnamate + D-Glucose (R04998, EC 3.2.1.21). Catalysed by beta-glucosidase: 116230012.
  Acetaldehyde <=> Acetate. Acetaldehyde + NADP+ + H2O <=> Acetate + NADPH + H+ (R00711, EC 1.2.1.5). Catalysed by aldehyde dehydrogenase (NAD(P)+): 116237854, 116237855, 116237856.
  Very-long-chain acyl-CoA + Malonyl-CoA <=> Very-long-chain 3-oxoacyl-CoA. Very-long-chain acyl-CoA + Malonyl-CoA <=> Very-long-chain 3-oxoacyl-CoA + CO2 + CoA (R10825, EC 2.3.1.199). Catalysed by elongation of very long chain fatty acids protein 6: ELOVL6 (116231266), ELOVL3 (116234491); elongation of very long chain fatty acids protein 2: ELOVL2 (116226514); elongation of very long chain fatty acids protein 5: ELOVL5 (116240744); elongation of very long chain fatty acids protein 1: ELOVL1 (116233752); elongation of very long chain fatty acids protein 4: ELOVL4 (116240605); elongation of very long chain fatty acids protein 7: ELOVL7 (116236678).
  Malonyl-CoA <=> Dodecanoyl-[acyl-carrier protein]. Malonyl-CoA + Acetyl-CoA <=> Dodecanoyl-[acyl-carrier protein] (R11671). Catalysed by [acyl-carrier-protein] S-malonyltransferase: MCAT.
  4-Hydroxybenzoate + all-trans-Nonaprenyl diphosphate <=> 3-Nonaprenyl-4-hydroxybenzoate. all-trans-Nonaprenyl diphosphate + 4-Hydroxybenzoate <=> Diphosphate + 3-Nonaprenyl-4-hydroxybenzoate (R07273, EC 2.5.1.39). Catalysed by 4-hydroxybenzoate polyprenyltransferase: COQ2.
  (9Z,12Z,15Z)-Octadecatrienoic acid <=> Stearidonic acid. (9Z,12Z,15Z)-Octadecatrienoic acid + Reduced acceptor + Oxygen <=> Stearidonic acid + Acceptor + 2 H2O (R07861, EC 1.14.19.-). Catalysed by acyl-CoA 6-desaturase (Delta-6 desaturase): FADS2 (116239008).
